A KEGG organism pathway
Organism: Bacteroides fragilis BOB25 (Prokaryotes > Bacteria > Bacteroidota > Bacteroides)
Genes are placed on KEGG's reference pathway by orthology. The organism may not use every step.

Reactions
* L-Glutamate => 4-Aminobutanoate. L-Glutamate <=> 4-Aminobutanoate + CO2 (R00261, EC 4.1.1.15). Catalysed by glutamate decarboxylase: VU15_01515.
* Propan-2-ol <=> Acetone. Propan-2-ol + NAD+ <=> Acetone + NADH + H+ (R10703, EC 1.1.1.-). Catalysed by alcohol dehydrogenase: VU15_05555.
* Succinate <=> Fumarate. Quinone + Succinate <=> Hydroquinone + Fumarate (R02164, EC 1.3.5.1). Catalysed by succinate dehydrogenase flavoprotein subunit: sdhA (VU15_21130); succinate dehydrogenase iron-sulfur subunit: VU15_21135; succinate dehydrogenase cytochrome b subunit: VU15_21125.
* Pyruvate => Acetyl-CoA. Acetyl-CoA + Formate <=> CoA + Pyruvate (R00212, EC 2.3.1.54). Catalysed by formate C-acetyltransferase: VU15_05780.
* Pyruvate => (S)-2-Acetolactate. (S)-2-Acetolactate + CO2 <=> 2 Pyruvate (R00226, EC 2.2.1.6). Catalysed by acetolactate synthase I/II/III large subunit: VU15_16855; acetolactate synthase I/III small subunit: VU15_16850.
* Pyruvate => Acetyl-CoA. 2 Reduced ferredoxin + Acetyl-CoA + CO2 + 2 H+ <=> 2 Oxidized ferredoxin + Pyruvate + CoA (R01196, EC 1.2.7.1, 1.2.7.11). Catalysed by 2-oxoglutarate/2-oxoacid ferredoxin oxidoreductase subunit alpha: VU15_06955, VU15_20620; 2-oxoglutarate/2-oxoacid ferredoxin oxidoreductase subunit beta: VU15_06950, VU15_20625; pyruvate-ferredoxin/flavodoxin oxidoreductase: VU15_14880.
* Butanoyl-CoA <=> Butanoylphosphate. Butanoyl-CoA + Orthophosphate <=> CoA + Butanoylphosphate (R01174, EC 2.3.1.19). Catalysed by phosphate butyryltransferase: VU15_20085.
* Butanoic acid <=> Butanoylphosphate. ATP + Butanoic acid <=> ADP + Butanoylphosphate (R01688, EC 2.7.2.7). Catalysed by butyrate kinase: VU15_20080.
* Glutaconyl-1-CoA => Crotonoyl-CoA. Glutaconyl-1-CoA <=> Crotonoyl-CoA + CO2 (R03028, EC 1.3.8.6, 7.2.4.5). Catalysed by carboxybiotin decarboxylase: VU15_04915, VU15_12630, VU15_14695; glutaconyl-CoA/methylmalonyl-CoA decarboxylase subunit gamma: VU15_14690.

This pathway is Butanoate metabolism - Bacteroides fragilis BOB25.
KEGG pathway bfb00650
Class: Metabolism > Carbohydrate metabolism
